AGORA2 Bacteroides uniformis ATCC 8492: Vitamin B6 metabolism
Organism: Bacteroides uniformis ATCC 8492
13 reactions and 14 genes.

- D-Erythrose 4-phosphate + H2O + NAD+ <-> 4-Phospho-D-erythronate + 2 H+ + NADH in the cytosol. Erythrose 4-phosphate dehydrogenase (EC 1.2.1.72), encoded by 411479.1.26.peg. MetaNetX MNXR1822.
- 4-Phospho-D-erythronate + NAD+ <-> H+ + NADH + 2-Oxo-3-hydroxy-4-phosphobutanoate in the cytosol. Erythronate 4-phosphate (4per) dehydrogenase (EC 1.1.1.290), encoded by 411479.1.1190_3.peg or 411479.1.2279_4.peg or 411479.1.2361_4.peg. MetaNetX MNXR4160.
- L-glutamate + 2-Oxo-3-hydroxy-4-phosphobutanoate <-> 2-Oxoglutarate + O-Phospho-4-hydroxy-L-threonine in the cytosol. O-Phospho-4-hydroxy-L-threonine:2-oxoglutarate aminotransferase (EC 2.6.1.52), encoded by 411479.1.2278.peg. MetaNetX MNXR32039.
- H2O + O-Phospho-4-hydroxy-L-threonine -> 4-Hydroxy-L-threonine + phosphate in the cytosol. 4-Hydroxy-L-threonine synthase (EC 4.2.3.1), encoded by 411479.1.peg.2438. MetaNetX MNXR239.
- 1-deoxy-D-xylulose 5-phosphate + NAD+ + O-Phospho-4-hydroxy-L-threonine -> CO2 + 2 H2O + H+ + NADH + Pyridoxine 5-phosphate + phosphate in the cytosol. Pyridoxine 5-phosphate synthase (EC 2.6.99.2), encoded by 411479.10.peg.3136.
- O2 + Pyridoxine 5-phosphate -> Hydrogen peroxide + Pyridoxal 5-phosphate in the cytosol. Pyridoxine 5-Phosphate Oxidase (EC 1.4.3.5), encoded by 411479.1.2244.peg. MetaNetX MNXR4138.
- NAD+ + Pyridoxine 5-phosphate -> H+ + NADH + Pyridoxal 5-phosphate in the cytosol. pyridoxine 5-phosphate oxidase (anaerboic (EC 1.4.3.5), encoded by 411479.10.peg.2244.
- NAD+ + O-Phospho-4-hydroxy-L-threonine <-> 2-Amino-3-oxo-4-phosphonooxybutyrate + H+ + NADH in the cytosol. NAD-dependent threonine 4-phosphate dehydrogenase (EC 1.1.1.262), encoded by 411479.1.4071_6.peg. MetaNetX MNXR85368.
- 3-Amino-2-oxopropyl phosphate + 1-deoxy-D-xylulose 5-phosphate -> 2 H2O + H+ + Pyridoxine 5-phosphate + phosphate in the cytosol. pyridoxine 5-phosphate synthase (EC 2.6.99.2), encoded by 411479.1.3136.peg. MetaNetX MNXR8716.
- ATP + Pyridoxamine -> ADP + H+ + Pyridoxamine 5-phosphate in the cytosol. Pyridoxamine Kinase (EC 2.7.1.35), encoded by 411479.1.peg.1447. Rhea 25107; KEGG R02493; MetaNetX MNXR103357.
- H2O + O2 + Pyridoxamine 5-phosphate -> Hydrogen peroxide + Ammonium + Pyridoxal 5-phosphate in the cytosol. Pyridoxamine 5-Phosphate Oxidase (EC 1.4.3.5), encoded by 411479.1.peg.2244. MetaNetX MNXR84084.
- ATP + Pyridoxal -> ADP + H+ + Pyridoxal 5-phosphate in the cytosol. Pyridoxal Kinase (EC 2.7.1.35), encoded by 411479.1.1447_11.peg. Rhea 10227; KEGG R00174; MetaNetX MNXR103361.
- ATP + Pyridoxine -> ADP + H+ + Pyridoxine 5-phosphate in the cytosol. Pyridoxine Kinase (EC 2.7.1.35), encoded by 411479.1.peg.1447. Rhea 25111; KEGG R01909; MetaNetX MNXR103362.